One subsystem of AGORA2 Escherichia coli P0302308 12, a genome-scale metabolic model of Escherichia coli P0302308 12, version 2.01: 3 reactions and 1 gene.

- H2O + 1D-myo-inositol 1-phosphate(2-) -> myo-inositol + phosphate in the cytosol. Myo-Inositol 1-Phosphatase (EC 3.1.3.25), encoded by ECP030230812_RS11205.
- H2O + 1D-myo-inositol 3-phosphate(2-) -> myo-inositol + phosphate in the cytosol. Myo-Inositol 3-Phosphatase (EC 3.1.3.25), encoded by ECP030230812_RS11205.
- H2O + 1D-myo-inositol 4-phosphate(2-) -> myo-inositol + phosphate in the cytosol. Myo-Inositol 4-Phosphatase (EC 3.1.3.25), encoded by ECP030230812_RS11205.

Subsystem: Inositol phosphate metabolism